A KEGG organism pathway
Organism: Thermoanaerobacterium thermosaccharolyticum M0795 (Prokaryotes > Bacteria > Clostridia > Thermoanaerobacterium)
The steps and any description are KEGG's general ones. This genome's genes are matched to them by orthology.

## Reaction sequence 1
(1) L-Aspartate => 4-Phospho-L-aspartate. ATP + L-Aspartate <=> ADP + 4-Phospho-L-aspartate (R00480, EC 2.7.2.4). Catalysed by aspartate kinase: Thethe_01363.
(2) 4-Phospho-L-aspartate => L-Aspartate 4-semialdehyde. L-Aspartate 4-semialdehyde + Orthophosphate + NADP+ <=> 4-Phospho-L-aspartate + NADPH + H+ (R02291, EC 1.2.1.11). Catalysed by aspartate-semialdehyde dehydrogenase: Thethe_01012.
(3) L-Aspartate 4-semialdehyde <=> L-Homoserine. L-Homoserine + NAD+ <=> L-Aspartate 4-semialdehyde + NADH + H+ (R01773, EC 1.1.1.3). Catalysed by homoserine dehydrogenase: Thethe_00045, Thethe_02640. Alternatively: L-Homoserine + NADP+ <=> L-Aspartate 4-semialdehyde + NADPH + H+ (R01775, EC 1.1.1.3). Catalysed by homoserine dehydrogenase: Thethe_00045, Thethe_02640.
(4) L-Homoserine => O-Phospho-L-homoserine. ATP + L-Homoserine <=> ADP + O-Phospho-L-homoserine (R01771, EC 2.7.1.39). Catalysed by homoserine kinase: Thethe_02638.
(5) O-Phospho-L-homoserine => L-Threonine. O-Phospho-L-homoserine + H2O <=> L-Threonine + Orthophosphate (R01466, EC 4.2.3.1). Catalysed by threonine synthase: Thethe_02639.

## Reaction sequence 2
(1) Glycine + Lipoylprotein <=> [Protein]-S8-aminomethyldihydrolipoyllysine + CO2 (R03425, EC 1.4.4.2). Catalysed by glycine cleavage system P protein (glycine dehydrogenase) subunit 1: Thethe_01960; glycine cleavage system P protein (glycine dehydrogenase) subunit 2: Thethe_01961.
(2) [Protein]-S8-aminomethyldihydrolipoyllysine + Tetrahydrofolate <=> Dihydrolipoylprotein + 5,10-Methylenetetrahydrofolate + Ammonia (R04125, EC 2.1.2.10). Catalysed by glycine cleavage system T protein (aminomethyltransferase): Thethe_01958.
(3) Dihydrolipoylprotein => Lipoylprotein. Dihydrolipoylprotein + NAD+ <=> Lipoylprotein + NADH + H+ (R03815, EC 1.8.1.4). Catalysed by dihydrolipoyl dehydrogenase: Thethe_01963.
(4) From the substrate of step 2: Glycine + Tetrahydrofolate => Ammonia + 5,10-Methylenetetrahydrofolate. Glycine + Tetrahydrofolate + NAD+ <=> 5,10-Methylenetetrahydrofolate + Ammonia + CO2 + NADH + H+ (R01221, EC 1.4.1.27). Catalysed by glycine cleavage system P protein (glycine dehydrogenase) subunit 1: Thethe_01960; glycine cleavage system P protein (glycine dehydrogenase) subunit 2: Thethe_01961; dihydrolipoyl dehydrogenase: Thethe_01963; glycine cleavage system T protein (aminomethyltransferase): Thethe_01958; glycine cleavage system H protein: Thethe_01959.

## Reaction sequence 3 (genes listed for only part of it)
(1) 3-Phospho-D-glycerate <=> 3-Phosphonooxypyruvate. 3-Phospho-D-glycerate + NAD+ <=> 3-Phosphonooxypyruvate + NADH + H+ (R01513, EC 1.1.1.95). Catalysed by D-3-phosphoglycerate dehydrogenase / 2-oxoglutarate reductase: Thethe_02634, Thethe_02137.
(2) 3-Phosphonooxypyruvate <=> O-Phospho-L-serine. Reaction R04173. No gene is listed for this step.
(3) O-Phospho-L-serine => L-Serine. O-Phospho-L-serine + H2O <=> L-Serine + Orthophosphate (R00582, EC 3.1.3.3). Catalysed by phosphoserine phosphatase: Thethe_01322.

## Further reactions
* Glycine <=> L-Serine. 5,10-Methylenetetrahydrofolate + Glycine + H2O <=> Tetrahydrofolate + L-Serine (R00945, EC 2.1.2.1). Catalysed by glycine hydroxymethyltransferase: Thethe_00566.
* L-Serine => Pyruvate. L-Serine <=> Pyruvate + Ammonia (R00220, EC 4.3.1.17). Catalysed by L-serine dehydratase: Thethe_01636, Thethe_01637.
* L-Threonine <=> Glycine. L-Threonine <=> Glycine + Acetaldehyde (R00751, EC 4.1.2.48). Catalysed by threonine aldolase: Thethe_00215.
* Glycine <=> L-Allothreonine. L-Allothreonine <=> Glycine + Acetaldehyde (R06171, EC 4.1.2.48). Catalysed by threonine aldolase: Thethe_00215.
* L-Serine => L-Tryptophan. L-Serine + Indoleglycerol phosphate <=> L-Tryptophan + D-Glyceraldehyde 3-phosphate + H2O (R02722, EC 4.2.1.20). Catalysed by tryptophan synthase alpha chain: Thethe_01183; tryptophan synthase beta chain: Thethe_01182.
* D-Glycerate => 2-Phospho-D-glycerate. D-Glycerate + ATP <=> 2-Phospho-D-glycerate + ADP (R08572, EC 2.7.1.165). Catalysed by glycerate 2-kinase: Thethe_02636.
* 2-Phospho-D-glycerate <=> 3-Phospho-D-glycerate (R01518, EC 5.4.2.12). Catalysed by 2,3-bisphosphoglycerate-independent phosphoglycerate mutase: Thethe_02040.

This pathway is Glycine, serine and threonine metabolism - Thermoanaerobacterium thermosaccharolyticum M0795.
KEGG pathway tto00260
Class: Metabolism > Amino acid metabolism

Serine is derived from 3-phospho-D-glycerate, an intermediate of glycolysis, and glycine is derived from serine. Threonine is an essential amino acid, which animals cannot synthesize. In bacteria and plants, threonine is derived from aspartate.

## Modules complete in this genome
* Threonine biosynthesis, aspartate => homoserine => threonine (M00018)
* Glycine cleavage system (M00621)
